Cholesterol metabolism in Homo sapiens
Subsystem of blankName (saracardoso/Metabolic_Models), a genome-scale metabolic model of Homo sapiens. It holds 57 reactions and 31 genes.

- acetoacetyl-CoA + acetyl-CoA + H2O => CoA + H+ + HMG-CoA in the cytosol. MAR01437 (EC 2.3.3.10), encoded by HMGCS1. PMID 7913309, 11087424, 11108725, 1358203, 7893153. KEGG R01978; MetaNetX MNXR100660, MNXR107257.
- (R)-5-diphosphomevalonate + ATP => ADP + CO2 + isopentenyl-pPP + Pi in the cytosol. MAR01451 (EC 4.1.1.33), encoded by MVD. PMID 8626466, 11108725, 12121718, 12520181, 12736493, 12913254, 14972328, 15467276, 17180682, 8626466, 9375384. KEGG R01121; MetaNetX MNXR124221, MNXR97776.
- dimethylallyl-PP + isopentenyl-pPP => geranyl-PP + PPi in the cytosol. MAR01457 (EC 2.5.1.1, 2.5.1.10, 2.5.1.29), encoded by GGPS1 or FDPS. PMID 10026212, 9741684, 16684881, 11108725, 12121718, 17180682, 7295734, 8119922, 8188698. KEGG R01658; MetaNetX MNXR97512.
- geranyl-PP + isopentenyl-pPP => farnesyl-PP + PPi in the cytosol. MAR01460 (EC 2.5.1.1, 2.5.1.10, 2.5.1.29), encoded by GGPS1 or FDPS. PMID 10026212, 9741684, 16684881, 11108725, 12121718, 17180682, 7295734, 8119922, 8188698. KEGG R02003; MetaNetX MNXR99634.
- H+ + NADH + O2 + provitamin D3 => 27alpha-hydroxy-7-dehydrocholesterol + H2O + NAD+ in the cytosol. MAR01531 (EC 1.14.13.15), encoded by CYP27A1. PMID 11254748, 12581873. MetaNetX MNXR103635.
- H+ + NADPH + zymosterol => cholestenol + NADP+ in the cytosol. MAR01570 (EC 1.3.1.72), encoded by DHCR24. PMID 12162789, 9291139, 9638657. KEGG R07498; MetaNetX MNXR105284. Closed in the default model.
- HMG-CoA => acetoacetate + acetyl-CoA in the mitochondria. MAR01577 (EC 4.1.3.4), encoded by HMGCL or HMGCLL1. PMID 8440722, 164460, 8440722. KEGG R01360; MetaNetX MNXR100662, MNXR106950.
- acetoacetate + ATP + CoA => acetoacetyl-CoA + AMP + PPi in the mitochondria. MAR01576 (EC 6.2.1.16), encoded by AACS. PMID 4073493. Rhea 16118, 16117; KEGG R01357; MetaNetX MNXR95136.
- acetoacetyl-CoA + CoA <=> 2 acetyl-CoA in the peroxisome. MAR03105 (EC 2.3.1.9), encoded by ACAT2. PMID 10064897, 10806397, 1121274, 11330060, 15733928, 1679347, 16927236, 17236799, 1735445, 1979337, 3194209, 6131897, 6378901, 7911016, 8241273. Rhea 21039, 21036; KEGG R00238; MetaNetX MNXR95194.
- 2 H+ + HMG-CoA + 2 NADPH => (R)-mevalonate + CoA + 2 NADP+ in the peroxisome. MAR04630 (EC 1.1.1.34), encoded by HMGCR. PMID 10698924, 11108725, 12454262, 3745272, 3883347. KEGG R02082; MetaNetX MNXR107304.
- (R)-mevalonate + ATP => ADP + H+ + (R)-5-phosphomevalonate in the peroxisome. Mevalonate Kinase (ATP) (EC 2.7.1.36), encoded by MVK. PMID 11111079. Rhea 17066, 17065; MetaNetX MNXR101495.
- ATP + (R)-5-phosphomevalonate => ADP + (R)-5-diphosphomevalonate in the peroxisome. Phosphomevalonate Kinase (EC 2.7.4.2), encoded by PMVK. PMID 11111079. Rhea 16342, 16341; MetaNetX MNXR103043.
- ATP + (R)-5-diphosphomevalonate => ADP + CO2 + isopentenyl-pPP + Pi in the peroxisome. Diphosphomevalonate Decarboxylase (EC 4.1.1.33), encoded by MVD. PMID 8188698. MetaNetX MNXR97776.
- isopentenyl-pPP + dimethylallyl-PP => PPi + geranyl-PP in the peroxisome. Dimethylallyltranstransferase (EC 2.5.1.1), encoded by FDPS. PMID 8188698. MetaNetX MNXR97512.
- isopentenyl-pPP + geranyl-PP => PPi + farnesyl-PP in the peroxisome. Geranyltranstransferase (EC 2.5.1.10), encoded by FDPS. PMID 8188698. MetaNetX MNXR99634.
- isopentenyl-pPP <=> dimethylallyl-PP in the peroxisome. Isopentenyl-Diphosphate D-Isomerase (EC 5.3.3.2), encoded by IDI1 or IDI2. PMID 11111079. MetaNetX MNXR100796.
- HMG-CoA => acetyl-CoA + acetoacetate in the peroxisome. Hydroxymethylglutaryl Coenzyme A Lyase (EC 4.1.3.4), encoded by HMGCL. PMID 11111079. MetaNetX MNXR100662.
- 2 H+ + lanosterol + 3 NADPH + 3 O2 => 4,4-dimethyl-5alpha-cholesta-8,14,24-trien-3beta-ol + formate + 4 H2O + 3 NADP+ in the cytosol. Cytochrome P450 Lanosterol 14-Alpha-Demethylase (NADP) (EC 1.14.14.1), encoded by CYP4F8. PMID 10405341. MetaNetX MNXR101115.
- cholesterol + H+ + NADPH + O2 <=> H2O + NADP+ + 20-hydroxycholesterol in the mitochondria. Cholesterol Monooxygenase, no gene assigned. PMID 1525048. MetaNetX MNXR102300.
- H+ + NADPH + 2 farnesyl-PP => NADP+ + 2 PPi + squalene in the endoplasmic reticulum. Squalene Synthase (EC 2.5.1.21), encoded by FDFT1. PMID 1318747. MetaNetX MNXR104529.
- H+ + NADPH + O2 + squalene => H2O + NADP+ + squalene 2,3-oxide in the endoplasmic reticulum. Squalene Epoxidase, Endoplasmic Reticular (NADP) (EC 1.14.99.7), encoded by SQLE. PMID 1964954. MetaNetX MNXR104447.
- squalene 2,3-oxide => lanosterol in the endoplasmic reticulum. Lanosterol Synthase (EC 5.4.99.7), encoded by LSS. PMID 17925399, 17925400, 18830876, 18830877. MetaNetX MNXR101117.
- 2 H+ + 3 NADPH + 3 O2 + lanosterol => formate + 4 H2O + 3 NADP+ + 4,4-dimethyl-5alpha-cholesta-8,14,24-trien-3beta-ol in the endoplasmic reticulum. Lanosterol, NADPH:Oxygen Oxidoreductase (14-Methyl Cleaving) (EC 1.14.13.70), encoded by CYP51A1. PMID 11969204, 7946524. MetaNetX MNXR101115.
- H+ + NADPH + 4,4-dimethyl-5alpha-cholesta-8,14,24-trien-3beta-ol => NADP+ + 14-demethyllanosterol in the endoplasmic reticulum. C-14 Sterol Reductase (EC 1.3.1.70), encoded by TM7SF2. PMID 16784888. MetaNetX MNXR96383. Closed in the default model.
- 3 H+ + 3 NADPH + 3 O2 + 14-demethyllanosterol => 4 H2O + 3 NADP+ + 4alpha-carboxy-4beta-methyl-5alpha-cholesta-8,24-dien-3beta-ol in the endoplasmic reticulum. C-4 Sterol Methyl Oxidase (4, 4-Dimethylzymosterol) (EC 4.2.1.17), encoded by MSMO1. MetaNetX MNXR94990.
- NADP+ + 4alpha-carboxy-4beta-methyl-5alpha-cholesta-8,24-dien-3beta-ol => CO2 + H+ + NADPH + 3-keto-4-methylzymosterol in the endoplasmic reticulum. C-3 Sterol Dehydrogenase (4-Methylzymosterol), encoded by NSDHL. PMID 10710235, 14506130. MetaNetX MNXR95038.
- NADP+ + O2 + 3-keto-4-methylzymosterol => CO2 + H+ + NADPH + Zymosterol Intermediate 2 in the endoplasmic reticulum. C-4 Methyl Sterol Oxidase, encoded by NSDHL. MetaNetX MNXR96419.
- H+ + NADPH + Zymosterol Intermediate 2 => NADP+ + zymosterol in the endoplasmic reticulum. C-3 Sterol Keto Reductase (Zymosterol) (EC 4.2.1.17), encoded by HSD17B4. PMID 12829805. MetaNetX MNXR96413.
- zymosterol => 5alpha-cholesta-7,24-dien-3beta-ol in the endoplasmic reticulum. 3-Beta-Hydroxysteroid-Delta (8), Delta (7)-Isomerase (EC 5.3.3.5), encoded by EBP. PMID 10391219. MetaNetX MNXR96689.
- H+ + NADPH + O2 + 5alpha-cholesta-7,24-dien-3beta-ol => 2 H2O + NADP+ + 7-dehydrodesmosterol in the endoplasmic reticulum. Lathosterol Oxidase (EC 1.3.3.2), encoded by SC5D. PMID 10344195. MetaNetX MNXR101244.
- H+ + NADPH + 7-dehydrodesmosterol => NADP+ + desmosterol in the endoplasmic reticulum. 7-Dehydrocholesterol Reductase (EC 1.3.1.21), encoded by DHCR7. PMID 9465114. MetaNetX MNXR97383.
- FADH2 + desmosterol => cholesterol + FAD in the endoplasmic reticulum. 24-Dehydrocholesterol Reductase [Precursor] (EC 2.3.1.42), encoded by DHCR24. PMID 17984220, 19520779, 19520780. MetaNetX MNXR97382.
- H+ + NADPH + desmosterol => cholesterol + NADP+ in the endoplasmic reticulum. Desmosterol Reductase, encoded by DHCR24. PMID 17015489, 18216769, 6833883, 11229876. Closed in the default model.
- H+ + NADPH + zymosterol <=> NADP+ + cholestenol in the endoplasmic reticulum. Delta24-Sterol Reductase (EC 1.3.1.72), encoded by DHCR24. PMID 12162789, 9291139, 9638657. MetaNetX MNXR105284.
- cholestenol => lathosterol in the endoplasmic reticulum. 3-Beta-Hydroxysteroid-Delta (8), Delta (7)-Isomerase (EC 5.3.3.5), encoded by EBP. PMID 10391219. MetaNetX MNXR96687.
- H+ + NADPH + O2 + lathosterol => 2 H2O + NADP+ + provitamin D3 in the endoplasmic reticulum. Lathosterol Oxidase (EC 1.3.3.2), encoded by SC5D or CYP7A1. PMID 10344195. MetaNetX MNXR101245.
- H+ + NADPH + provitamin D3 => cholesterol + NADP+ in the endoplasmic reticulum. 7-Dehydrocholesterol Reductase (EC 1.3.1.21), encoded by DHCR7. PMID 15670717. MetaNetX MNXR97384.
- NADP+ + lathosterol => H+ + NADPH + 5alpha-cholesta-7,24-dien-3beta-ol in the endoplasmic reticulum. Lanosterol D24-Reductase (EC 1.3.1.72), encoded by DHCR24. PMID 7946524. MetaNetX MNXR96690. Closed in the default model.
- lathosterol <=> cholestenol in the endoplasmic reticulum. 5Alpha-Cholest-7-En-3Beta-Ol Delta7-Delta8-Isomerase (EC 5.3.3.5), encoded by EBP. PMID 12133002, 4475632, 5810070.
- NAD+ + O2 + 3-keto-4-methylzymosterol => CO2 + H+ + NADH + Zymosterol Intermediate 2 in the endoplasmic reticulum. C-4 Methyl Sterol Oxidase, encoded by MSMO1 or NSDHL. MetaNetX MNXR96420.
- 3 H+ + NADP+ + 3-keto-4-methylzymosterol <=> NADPH + 4alpha-methylzymosterol in the endoplasmic reticulum. Hydroxysteroid (17-Beta) Dehydrogenase 7 (EC 1.1.1.270), encoded by HSD17B7. PMID 10544267, 12732193, 12829805.
- 2 H2O + 4alpha-methylzymosterol => CO2 + 6 H+ + zymosterol in the endoplasmic reticulum. Biosynthesis of Steroids Enzyme Catalyzed, no gene assigned. PMID 11108725.
- NAD+ + 4alpha-carboxy-4beta-methyl-5alpha-cholesta-8,24-dien-3beta-ol => CO2 + H+ + NADH + 3-keto-4-methylzymosterol in the endoplasmic reticulum. C-3 Sterol Dehydrogenase (4-Methylzymosterol), encoded by NSDHL. PMID 12829805. MetaNetX MNXR96410.
- NADP+ + 14-demethyllanosterol <=> H+ + NADPH + 4,4-dimethyl-5alpha-cholesta-8,14,24-trien-3beta-ol in the endoplasmic reticulum. 4, 4-Dimethyl-5A-Cholesta-8, 24-Dien-3B-Ol:NADP+ D14-Oxidoreductase (EC 1.3.1.70), encoded by TM7SF2. PMID 11969204, 7946524.
- H+ + NADPH + 2 O2 + 14-demethyllanosterol => 2 H2O + NADP+ + 4alpha-carboxy-4beta-methyl-5alpha-cholesta-8,24-dien-3beta-ol in the endoplasmic reticulum. Methylsterol Monooxygenase (EC 1.14.13.72), no gene assigned. PMID 14653780, 6299366, 7430141.
- H+ + NADPH + presqualene-PP <=> NADP+ + PPi + squalene in the endoplasmic reticulum. Presqualene Diphosphate:Farnesyl-Diphosphate Farnesyltransferase (EC 2.5.1.21), encoded by FDFT1. PMID 10449533, 1527001, 7864626, 8509416.
- 2 farnesyl-PP <=> PPi + presqualene-PP in the endoplasmic reticulum. Farnesyl-Diphosphate:Farnesyl-Diphosphate Farnesyltransferase (EC 2.5.1.21), encoded by FDFT1. PMID 11108725, 1527001, 17180682, 7864626, 8509416.
- 3 24,25-dihydrolanosterol + CO2 => 2 H2O + 3 4,4-Dimethylcholesta-8(9),14-Dien-3Beta-Ol + 4 One Carbon Unit in the cytosol. RE3180C, no gene assigned. PMID 11111101. Closed in the default model.
- H+ + NADPH + 4,4-Dimethylcholesta-8(9),14-Dien-3Beta-Ol => 4,4-dimethyl-5alpha-cholesta-8-en-3-beta-ol + NADP+ in the cytosol. Delta14-Sterol Reductase (EC 1.3.1.70), encoded by TM7SF2. PMID 11111101. Closed in the default model.
- CO2 + 3 lanosterol => 3 4,4-dimethyl-5alpha-cholesta-8,14,24-trien-3beta-ol + 2 H2O + 4 One Carbon Unit in the cytosol. RE3181C, no gene assigned. PMID 11111101. Closed in the default model.
- H2O + 1-Gamma-Linolenoyl-Cholesterol, Cholesterol-Ester (18:3, Delta 6, 9, 12) => cholesterol + gamma-linolenate + H+ in the lysosome. Hydrolysis of 1-Gamma-Linolenoyl-Cholesterol, Cholesterol-Ester (18:3, Delta 6, 9, 12) (EC 3.1.1.13), encoded by LIPA or CEL. PMID 377822. Closed in the default model.
- H2O + 1-Linoleoyl-Cholesterol, Cholesterol-Ester (18:2, Delta 9, 12) => cholesterol + H+ + linoleate in the lysosome. Hydrolysis of 1-Linoleoyl-Cholesterol, Cholesterol-Ester (18:2, Delta 9, 12) (EC 3.1.1.13), encoded by LIPA or CEL. PMID 377822. Closed in the default model.
- H2O + 1-Vaccenoyl-Cholesterol, Cholesterol-Ester (18:1, Delta 11) => cholesterol + cis-vaccenic acid + H+ in the lysosome. Hydrolysis of 1-Vaccenoyl-Cholesterol, Cholesterol-Ester (18:1, Delta 11) (EC 3.1.1.13), encoded by LIPA or CEL. PMID 377822. Closed in the default model.
- H2O + 1-Timnodnoyl-Cholesterol, Cholesterol-Ester (20:5, Delta 5,8,11,14,17) => cholesterol + EPA + H+ in the lysosome. Hydrolysis of 1-Timnodnoyl-Cholesterol, Cholesterol-Ester (20:5, Delta 5, 8, 11, 14, 17) (EC 3.1.1.13), encoded by LIPA or CEL. PMID 377822. Closed in the default model.
- H2O + Cholesteryl Arachidonate, Cholesterol-Ester (20:4, Delta 5,8,11,14) => arachidonate + cholesterol + H+ in the lysosome. Hydrolysis of Cholesteryl Arachidonate, Cholesterol-Ester (20:4, Delta 5, 8, 11, 14) (EC 3.1.1.13), encoded by LIPA or CEL. PMID 377822. Closed in the default model.
- H2O + Cholesteryl Docosahexanoate, Cholesterol-Ester (22:6, Delta 4,7,10,13,16,19) => cholesterol + DHA + H+ in the lysosome. Hydrolysis of Cholesteryl Docosahexanoate, Cholesterol-Ester (22:6, Delta 4, 7, 10, 13, 16, 19) (EC 3.1.1.13), encoded by LIPA or CEL. PMID 377822. Closed in the default model.
- (R)-mevalonate + H+ => H2O + Mevalonate-Lactone in the cytosol. Formation of Mevalonate-Lactone, no gene assigned. PMID 11522061. Closed in the default model.